Model Exported from COBRA Toolbox (emilpaulitz/PCM): MetaCyc:Inorganic Nitrogen Assimilation
Organism: an organism or community that the file does not name
5 reactions and 4 genes.

- Adenosine 5-triphosphate + Glutamate + Ammonia + 1.55063 prot_G01522 -> Adenosine 5-diphosphate + Orthophosphate + Glutamine + H+, proton in the chloroplast. Gln synthetase (EC 6.3.1.2), encoded by ATAre_6_5G35690. Rhea 16169, 16170; KEGG R00253; MetaNetX MNXR100024.
- alpha-Ketoglutarate, 2-Oxoglutarate + Glutamine + 2 H+, proton + 2 Reduced ferredoxin + 0.30047 prot_G00590 -> 2 Glutamate + 2 Oxidized ferredoxin in the chloroplast. L-glutamate:ferredoxin oxidoreductase (transaminating) (EC 1.4.7.1), encoded by ATAre_6_2G39970. KEGG R00021; MetaNetX MNXR100245.
- alpha-Ketoglutarate, 2-Oxoglutarate + Glutamine + 2 H+, proton + 2 Reduced ferredoxin + 0.298901 prot_G01358 -> 2 Glutamate + 2 Oxidized ferredoxin in the chloroplast. L-glutamate:ferredoxin oxidoreductase (transaminating) (EC 1.4.7.1), encoded by ATAre_6_5G13010. KEGG R00021; MetaNetX MNXR100245.
- alpha-Ketoglutarate, 2-Oxoglutarate + Glutamine + 2 H+, proton + 2 Reduced ferredoxin + 0.409446 prot_G01395 -> 2 Glutamate + 2 Oxidized ferredoxin in the chloroplast. L-glutamate:ferredoxin oxidoreductase (transaminating) (EC 1.4.7.1), encoded by ATAre_6_5G51700. KEGG R00021; MetaNetX MNXR100245.
- NADH + alpha-Ketoglutarate, 2-Oxoglutarate + Glutamine + H+, proton + 0.801345 prot_G01395 -> 2 Glutamate + NAD+ in the chloroplast. L-glutamate:NAD+ oxidoreductase (transaminating) (EC 1.4.1.14), encoded by ATAre_6_5G51700. Rhea 13753, 13754; KEGG R00093; MetaNetX MNXR100289.

Genes: ATAre_6_5G35690, ATAre_6_2G39970, ATAre_6_5G13010, ATAre_6_5G51700